Cardiolipin Biosynthesis CL(20:4(5Z,8Z,11Z,14Z)/20:4(5Z,8Z,11Z,14Z)/22:5(4Z,7Z,10Z,13Z,16Z)/22:5(7Z,10Z,13Z,16Z,19Z)) (SMP0079913, PW080929)

Organism: Bos taurus
Category: Metabolic

Summary
Cardiolipin (CL) is an important component of the inner mitochondrial membrane where it constitutes about 20% of the total lipid composition. It is essential for the optimal function of numerous enzymes that are involved in mitochondrial energy metabolism. (Wikipedia) Cardiolipin biosynthesis occurs mainly in the mitochondria, but there also exists an alternative synthesis route for CDP-diacylglycerol that takes place in the endoplasmic reticulum. This second route may supplement this pathway. All membrane-localized enzymes are coloured dark green in the image. First, dihydroxyacetone phosphate (or glycerone phosphate) from glycolysis is used by the cytosolic enzyme glycerol-3-phosphate dehydrogenase [NAD(+)] to synthesize sn-glycerol 3-phosphate. Second, the mitochondrial outer membrane enzyme glycerol-3-phosphate acyltransferase esterifies an acyl-group to the sn-1 position of sn-glycerol 3-phosphate to form 1-acyl-sn-glycerol 3-phosphate (lysophosphatidic acid or LPA). Third, the enzyme 1-acyl-sn-glycerol-3-phosphate acyltransferase converts LPA into phosphatidic acid (PA or 1,2-diacyl-sn-glycerol 3-phosphate) by esterifying an acyl-group to the sn-2 position of the glycerol backbone. PA is then transferred to the inner mitochondrial membrane to continue cardiolipin synthesis. Fourth, magnesium-dependent phosphatidate cytidylyltransferase catalyzes the conversion of PA into CDP-diacylglycerol. Fifth, CDP-diacylglycerol--glycerol-3-phosphate 3-phosphatidyltransferase synthesizes phosphatidylglycerophosphate (PGP). Sixth, phosphatidylglycerophosphatase and protein-tyrosine phosphatase dephosphorylates PGP to form phosphatidylglycerol (PG). Last, cardiolipin synthase catalyzes the synthesis of cardiolipin by transferring a phosphatidyl group from a second CDP-diacylglycerol to PG. It requires a divalent metal cation cofactor.

Proteins
Glycerol-3-phosphate dehydrogenase [NAD(+)], cytoplasmic (GPD1, Q5EA88); Phosphatidate cytidylyltransferase 2 (CDS2, A0JNC1); Dihydroxyacetone phosphate acyltransferase (GNPAT, A4IF87); CDP-diacylglycerol--glycerol-3-phosphate 3-phosphatidyltransferase, mitochondrial (PGS1, Q2KJ28); CRLS1 protein (CRLS1, A5PJS7); Protein tyrosine phosphatase, mitochondrial 1 (PTPMT1, Q2NKZ7); 1-acyl-sn-glycerol-3-phosphate acyltransferase delta (AGPAT4, Q5E9R2)

Metabolites
Arachidonyl-CoA; CDP-DG(20:4(5Z,8Z,11Z,14Z)/20:4(5Z,8Z,11Z,14Z)); CDP-DG(22:5(4Z,7Z,10Z,13Z,16Z)/22:5(7Z,10Z,13Z,16Z,19Z)); CL(20:4(5Z,8Z,11Z,14Z)/20:4(5Z,8Z,11Z,14Z)/22:5(4Z,7Z,10Z,13Z,16Z)/22:5(7Z,10Z,13Z,16Z,19Z)); Coenzyme A; Cytidine monophosphate; Cytidine triphosphate; Dihydroxyacetone phosphate; Glycerol 3-phosphate; Hydrogen Ion; LPA(20:4(5Z,8Z,11Z,14Z)/0:0); NAD; NADH; PA(20:4(5Z,8Z,11Z,14Z)/20:4(5Z,8Z,11Z,14Z)); PG(20:4(5Z,8Z,11Z,14Z)/20:4(5Z,8Z,11Z,14Z)); PGP(20:4(5Z,8Z,11Z,14Z)/20:4(5Z,8Z,11Z,14Z)); Phosphate; Pyrophosphate; Water

Reactions and transport
1. NADH + Dihydroxyacetone phosphate + Hydrogen Ion => NAD + Glycerol 3-phosphate; catalysed by Glycerol-3-phosphate dehydrogenase [NAD(+)], cytoplasmic (GPD1)
2. Arachidonyl-CoA + Glycerol 3-phosphate => Coenzyme A + LPA(20:4(5Z,8Z,11Z,14Z)/0:0); catalysed by Dihydroxyacetone phosphate acyltransferase (GNPAT)
3. LPA(20:4(5Z,8Z,11Z,14Z)/0:0) + Arachidonyl-CoA => Coenzyme A + PA(20:4(5Z,8Z,11Z,14Z)/20:4(5Z,8Z,11Z,14Z)); catalysed by 1-acyl-sn-glycerol-3-phosphate acyltransferase delta (AGPAT4)
4. Transport: PA(20:4(5Z,8Z,11Z,14Z)/20:4(5Z,8Z,11Z,14Z)) [Mitochondrial Outer Membrane] => PA(20:4(5Z,8Z,11Z,14Z)/20:4(5Z,8Z,11Z,14Z)) [Mitochondrial Inner Membrane]
5. Cytidine triphosphate + PA(20:4(5Z,8Z,11Z,14Z)/20:4(5Z,8Z,11Z,14Z)) => Pyrophosphate + CDP-DG(20:4(5Z,8Z,11Z,14Z)/20:4(5Z,8Z,11Z,14Z)); catalysed by Phosphatidate cytidylyltransferase 2 (CDS2); EC 2.7.7.41
6. CDP-DG(20:4(5Z,8Z,11Z,14Z)/20:4(5Z,8Z,11Z,14Z)) + Glycerol 3-phosphate => Cytidine monophosphate + PGP(20:4(5Z,8Z,11Z,14Z)/20:4(5Z,8Z,11Z,14Z)); catalysed by CDP-diacylglycerol--glycerol-3-phosphate 3-phosphatidyltransferase, mitochondrial (PGS1); EC 2.7.8.5
7. Water + PGP(20:4(5Z,8Z,11Z,14Z)/20:4(5Z,8Z,11Z,14Z)) => Phosphate + PG(20:4(5Z,8Z,11Z,14Z)/20:4(5Z,8Z,11Z,14Z)); catalysed by Protein tyrosine phosphatase, mitochondrial 1 (PTPMT1)
8. CDP-DG(22:5(4Z,7Z,10Z,13Z,16Z)/22:5(7Z,10Z,13Z,16Z,19Z)) + PG(20:4(5Z,8Z,11Z,14Z)/20:4(5Z,8Z,11Z,14Z)) => Cytidine monophosphate + CL(20:4(5Z,8Z,11Z,14Z)/20:4(5Z,8Z,11Z,14Z)/22:5(4Z,7Z,10Z,13Z,16Z)/22:5(7Z,10Z,13Z,16Z,19Z)); catalysed by CRLS1 protein (CRLS1)

Linked pathways
Glycolysis via Dihydroxyacetone phosphate